Chloroalkane and chloroalkene degradation in Lacticaseibacillus paracasei
Subsystem of Lactobacillus paracasei strain L9 (Tjmoutinho/Lactobacillus), a genome-scale metabolic model of Lacticaseibacillus paracasei. It holds 3 reactions and 3 genes.
The model file names no subsystems; reactions are grouped by the subsystem or pathway that their identifiers have in BiGG, VMH, KEGG or MetaCyc, so a group may be only a fragment of its pathway.

- NAD + trans-3-Chloro-2-propene-1-ol <-> NADH + H+ + 3-Chloroallyl aldehyde in the cytosol. trans-3-Chloro-2-propene-1-ol:NAD+ oxidoreductase (EC 1.1.1.1), encoded by 1597_._20_._peg_._2385 or 1597_._20_._peg_._868.
- NAD + cis-3-Chloro-2-propene-1-ol <-> NADH + H+ + cis-3-Chloroallyl aldehyde in the cytosol. cis-3-Chloro-2-propene-1-ol:NAD+ oxidoreductase (EC 1.1.1.1), encoded by 1597_._20_._peg_._2385 or 1597_._20_._peg_._868.
- H2O + Dichloromethane <-> Formaldehyde + 2 H+ + 2 Cl- in the cytosol. dichloromethane chloride-lyase (adding H2O; chloride-hydrolysing; formaldehyde-forming) (EC 4.5.1.3), encoded by 1597_._20_._peg_._961.

Genes: 1597_._20_._peg_._2385, 1597_._20_._peg_._868, 1597_._20_._peg_._961